De Novo Triacylglycerol Biosynthesis TG(20:4(8Z,11Z,14Z,17Z)/20:3(5Z,8Z,11Z)/22:6(4Z,7Z,10Z,13Z,16Z,19Z)) (SMP0025954, PW026829)

Organism: Homo sapiens
Category: Metabolic

Summary
A triglyceride (TG, triacylglycerol, TAG, or triacylglyceride) is an ester derived from glycerol and three fatty acids. Triglycerides are the main constituents of body fat in humans and other animals, as well as vegetable fat. They are also present in the blood to enable the bidirectional transference of adipose fat and blood glucose from the liver, and are a major component of human skin oils. (Wikipedia) De novo biosynthesis of triglycerides is also known as the phosphatidic acid pathway, and it is mainly associated with the liver and adipose tissue. All membrane-localized enzymes are coloured dark green in the image. First, dihydroxyacetone phosphate (or glycerone phosphate) from glycolysis is used by the cytosolic enzyme glycerol-3-phosphate dehydrogenase [NAD(+)] to synthesize sn-glycerol 3-phosphate. Second, the mitochondrial outer membrane enzyme glycerol-3-phosphate acyltransferase esterifies an acyl-group to the sn-1 position of sn-glycerol 3-phosphate to form 1-acyl-sn-glycerol 3-phosphate (lysophosphatidic acid or LPA). The next three steps are localized to the endoplasmic reticulum membrane. The enzyme 1-acyl-sn-glycerol-3-phosphate acyltransferase converts LPA into phosphatidic acid (1,2-diacyl-sn-glycerol 3-phosphate) by esterifying an acyl-group to the sn-2 position of the glycerol backbone. Next, magnesium-dependent phosphatidate phosphatase catalyzes the conversion of phosphatidic acid into diacylglycerol. Last, the enzyme diacylglycerol O-acyltransferase synthesizes triacylglycerol from diacylglycerol and a fatty acyl-CoA.

Proteins
Glycerol-3-phosphate acyltransferase 1, mitochondrial (GPAM, Q9HCL2); Glycerol-3-phosphate dehydrogenase [NAD(+)], cytoplasmic (GPD1, P21695); 1-acyl-sn-glycerol-3-phosphate acyltransferase alpha (AGPAT1, Q99943); Diacylglycerol O-acyltransferase 1 (DGAT1, O75907); Phosphatidate phosphatase LPIN1 (LPIN1, Q14693)

Metabolites
Coenzyme A; DG(20:4(8Z,11Z,14Z,17Z)/20:3(5Z,8Z,11Z)/0:0); Dihydroxyacetone phosphate; Docosahexaenoyl-CoA; Eicosatetraenoyl-CoA; Glycerol 3-phosphate; Hydrogen Ion; LPA(20:4(8Z,11Z,14Z,17Z)/0:0); Meadoyl-CoA; NAD; NADH; PA(20:4(8Z,11Z,14Z,17Z)/20:3(5Z,8Z,11Z)); Phosphate; TG(20:4(8Z,11Z,14Z,17Z)/20:3(5Z,8Z,11Z)/22:6(4Z,7Z,10Z,13Z,16Z,19Z)); Water

Reactions and transport
1. NADH + Dihydroxyacetone phosphate + Hydrogen Ion => NAD + Glycerol 3-phosphate; enzyme: Glycerol-3-phosphate dehydrogenase [NAD(+)], cytoplasmic (GPD1)
2. Eicosatetraenoyl-CoA + Glycerol 3-phosphate => Coenzyme A + LPA(20:4(8Z,11Z,14Z,17Z)/0:0); enzyme: Glycerol-3-phosphate acyltransferase 1, mitochondrial (GPAM)
3. LPA(20:4(8Z,11Z,14Z,17Z)/0:0) + Meadoyl-CoA => Coenzyme A + PA(20:4(8Z,11Z,14Z,17Z)/20:3(5Z,8Z,11Z)); enzyme: 1-acyl-sn-glycerol-3-phosphate acyltransferase alpha (AGPAT1)
4. Water + PA(20:4(8Z,11Z,14Z,17Z)/20:3(5Z,8Z,11Z)) => DG(20:4(8Z,11Z,14Z,17Z)/20:3(5Z,8Z,11Z)/0:0) + Phosphate; enzyme: Phosphatidate phosphatase LPIN1 (LPIN1)
5. DG(20:4(8Z,11Z,14Z,17Z)/20:3(5Z,8Z,11Z)/0:0) + Docosahexaenoyl-CoA => Coenzyme A + TG(20:4(8Z,11Z,14Z,17Z)/20:3(5Z,8Z,11Z)/22:6(4Z,7Z,10Z,13Z,16Z,19Z)); enzyme: Diacylglycerol O-acyltransferase 1 (DGAT1)

Linked pathways
Glycolysis via Dihydroxyacetone phosphate

References
PMID 18238778, PMID 21873652, PMID 16214399, PMID 8944226, PMID 24549054, PMID 7772607, PMID 14702039, PMID 17974005